Pyruvate metabolism in Aspergillus
Subsystem of OtherAsp_10_50_loc (panAsp-GEM), a genome-scale metabolic model of Aspergillus. It holds 8 reactions and 8 genes.

1. pyruvate:thiamin diphosphate acetaldehydetransferase (decarboxylating), EC 1.2.4.1, 2.2.1.6, 4.1.1.1
   Pyruvate + Thiamin diphosphate -> CO2 + 2-(alpha-Hydroxyethyl)thiamine diphosphate  (cytoplasm)
   Genes: cluster_6221
   Note: Included by getKEGGModelForOrganism (using HMMs)

2. Ethanol:NADP+ oxidoreductase, EC 1.1.1.2, 1.1.1.71
   NADP+ + Ethanol <-> NADPH + H+ + Acetaldehyde  (cytoplasm)
   Genes: cluster_7047
   Note: Included by getKEGGModelForOrganism (using HMMs)

3. ethanol:NAD+ oxidoreductase, EC 1.1.1.1, 1.1.1.71
   NAD+ + Ethanol <-> NADH + H+ + Acetaldehyde  (cytoplasm)
   Genes: cluster_10793
   Note: Included by getKEGGModelForOrganism (using HMMs)

4. ethanol:NAD+ oxidoreductase, EC 1.1.1.1, 1.1.1.71
   NAD+ + Ethanol <-> NADH + H+ + Acetaldehyde  (cytoplasm)
   Genes: cluster_13203
   Note: Included by getKEGGModelForOrganism (using HMMs)

5. (S)-lactaldehyde:NADP+ oxidoreductase, EC 1.1.1.283, 1.2.1.49
   NADP+ + (S)-Lactaldehyde <-> NADPH + H+ + Methylglyoxal  (cytoplasm)
   Genes: cluster_4985
   Note: Included by getKEGGModelForOrganism (using HMMs)

6. (S)-lactaldehyde:NADP+ oxidoreductase, EC 1.1.1.283, 1.2.1.49
   NADP+ + (S)-Lactaldehyde <-> NADPH + H+ + Methylglyoxal  (cytoplasm)
   Genes: cluster_7797
   Note: Included by getKEGGModelForOrganism (using HMMs)

7. (S)-Lactate:ferricytochrome-c 2-oxidoreductase, EC 1.1.2.3
   2 Ferricytochrome c + (S)-Lactate <-> 2 H+ + Pyruvate + 2 Ferrocytochrome c  (peroxisome)
   Genes: cluster_8614
   Note: Included by getKEGGModelForOrganism (using HMMs)

8. enzyme N6-(dihydrolipoyl)lysine:NAD+ oxidoreductase, EC 1.8.1.4
   NAD+ + Enzyme N6-(dihydrolipoyl)lysine <-> NADH + H+ + Enzyme N6-(lipoyl)lysine  (mitochondrion)
   Genes: cluster_8393
   Note: Included by getKEGGModelForOrganism (using HMMs)

Genes: cluster_6221, cluster_7047, cluster_10793, cluster_4985, cluster_13203, cluster_7797, cluster_8614, cluster_8393